One subsystem of C_beijerinckii_13821 (DriesClose/Validation-PaRMMoSaHN), a genome-scale metabolic model of an organism or community that the file does not name: 5 reactions and 3 genes.

- Adenylosuccinate <-> AMP + Fumarate in the cytosol. N6-(1,2-dicarboxyethyl)AMP AMP-lyase (fumarate-forming) (EC 4.3.2.2), encoded by EGBHEG_19775.
- SAICAR <-> H+ + Fumarate + AICAR in the cytosol. 1-(5'-Phosphoribosyl)-5-amino-4-(N-succinocarboxamide)-imidazole AMP-lyase (EC 4.3.2.2), encoded by EGBHEG_19775.
- 10-Formyltetrahydrofolate + AICAR <-> Tetrahydrofolate + FAICAR in the cytosol. 10-Formyltetrahydrofolate:5'-phosphoribosyl-5-amino-4-imidazolecarboxamide formyltransferase (EC 2.1.2.3), encoded by EGBHEG_18820.
- H2O + IMP <-> FAICAR in the cytosol. IMP 1,2-hydrolase (decyclizing) (EC 3.5.4.10), encoded by EGBHEG_18820.
- ATP + L-Aspartate + 5'-Phosphoribosyl-4-carboxy-5-aminoimidazole -> Phosphate + H+ + ADP + SAICAR in the cytosol. 1-(5-Phosphoribosyl)-5-amino-4-carboxyimidazole:L-aspartate ligase (ADP-forming) (EC 6.3.2.6), encoded by EGBHEG_18800.

Subsystem: inosine-5'-phosphate biosynthesis II